Lactobacillus antri DSM 16041 (Tjmoutinho/Lactobacillus): Tryptophan metabolism
Organism: Limosilactobacillus antri DSM 16041
3 reactions and 2 genes.
The model file names no subsystems; reactions are grouped by the subsystem or pathway that their identifiers have in BiGG, VMH, KEGG or MetaCyc, so a group may be only a fragment of its pathway.

1. rxn03366, EC 1.2.1.-
   H2O + NADP + 5-(2'-Formylethyl)-4,6-dihydroxypicolinate ⇌ NADPH + 2 H+ + 5-(2'-Carboxyethyl)-4,6-dihydroxypicolinate  (cytosol)
   Genes: 525309_._8_._peg_._232

2. rxn03365, EC 1.2.1.-
   H2O + NAD + 5-(2'-Formylethyl)-4,6-dihydroxypicolinate ⇌ NADH + 2 H+ + 5-(2'-Carboxyethyl)-4,6-dihydroxypicolinate  (cytosol)
   Genes: 525309_._8_._peg_._232

3. Indole-3-acetamide amidohydrolase, EC 3.5.1.4
   H2O + Indole-3-acetamide → NH3 + Indoleacetate  (cytosol)
   Genes: 525309_._8_._peg_._143

Genes: 525309_._8_._peg_._232, 525309_._8_._peg_._143